One subsystem of EMBL GEMs Ruminococcus bicirculans 80 3, a genome-scale metabolic model of Ruminococcus bicirculans 80 3: 3 reactions and 2 genes.
The model file names no subsystems; reactions are grouped by the subsystem or pathway that their identifiers have in BiGG, VMH, KEGG or MetaCyc, so a group may be only a fragment of its pathway.

1. HSDx, EC 1.1.1.3
   L-Homoserine + Nicotinamide adenine dinucleotide ⇌ L-Aspartate 4-semialdehyde + H+ + Nicotinamide adenine dinucleotide - reduced  (cytosol)
   Genes: WP_038672681.1

2. L-allo-Threonine Aldolase, EC 4.1.2.5
   L-Allo-threonine → Acetaldehyde + Glycine  (cytosol)
   Genes: WP_022286707.1

3. Threonine aldolase, EC 4.1.2.5
   L-Threonine → Acetaldehyde + Glycine  (cytosol)
   Genes: WP_022286707.1

Subsystem: Glycine, serine, alanine, and threonine metabolism